KBase model GCF_001514455.1, a genome-scale metabolic model of Serratia fonticola: subsystems with one or two reactions
The model file names no subsystems; reactions are grouped by the subsystem or pathway that their identifiers have in BiGG, VMH, KEGG or MetaCyc, so a group may be only a fragment of its pathway.

Biosynthesis of siderophore group nonribosomal peptides
1. Isochorismate pyruvate-hydrolase (rxn02177_c0), EC 3.3.2.1
   H2O + Isochorismate -> Pyruvate + 2,3-Dihydroxy-2,3-dihydrobenzoate  (cytosol)
   Genes: AV650_RS22535 or AV650_RS11875
2. 2,3-dihydro-2,3-dihydroxybenzoate:NAD+ oxidoreductase (rxn01094_c0), EC 1.3.1.28
   NAD + 2,3-Dihydroxy-2,3-dihydrobenzoate -> NADH + H+ + 2,3-Dihydroxybenzoate  (cytosol)
   Genes: AV650_RS22530

Cysteine Metabolism
1. Sulfate adenyltransferase (rxn09240_c0)
   H2O + ATP + GTP + Sulfate <-> Phosphate + PPi + GDP + H+ + APS  (cytosol)
   Genes: AV650_RS08050 and AV650_RS08045
2. O3-acetyl-L-serine:thiosulfate 2-amino-2-carboxyethyltransferase (reducing, L-cysteine-forming) (rxn05733_c0), EC 2.5.1.47, 2.5.1.49
   H2S2O3 + O-Acetyl-L-serine + trdrd -> Acetate + H+ + Sulfite + L-Cysteine + trdox  (cytosol)
   Genes: AV650_RS22635 and AV650_RS22695

S-adenosyl-L-methionine cycle I
1. S-ribosylhomocysteine lyase (rxn05958_c0), EC 4.4.1.21
   S-Ribosylhomocysteine -> Homocysteine + 4-5-dihydroxy-2-3-pentanedione  (cytosol)
   Genes: AV650_RS08660

glycerol-3-phosphate to cytochrome bo oxidase electron transfer
1. sn-glycerol 3-phosphate:ubiquinone-8 oxidoreductase (rxn08556_c0), EC 1.1.5.3, 1.1.99.5
   Glycerol-3-phosphate + Ubiquinone-8 -> Glycerone-phosphate + Ubiquinol-8  (cytosol)
   Genes: AV650_RS04565 or (AV650_RS01550 and AV650_RS01545)
2. anaerobic glycerol-3-phosphate dehydrogenase (rxn08558_c0), EC 1.1.5.3, 1.1.99.5
   Glycerol-3-phosphate + 2-Demethylmenaquinone 8 -> Glycerone-phosphate + 2-Demethylmenaquinol 8  (cytosol)
   Genes: AV650_RS04565 or (AV650_RS01550 and AV650_RS01545)

superpathway of (Kdo)2-lipid A biosynthesis
1. D-arabinose-5-phosphate aldose-ketose-isomerase (rxn01117_c0), EC 5.3.1.13
   D-Arabinose5-phosphate <-> D-Ribulose5-phosphate  (cytosol)
   Genes: AV650_RS00230 and AV650_RS27060

(aminomethyl)phosphonate degradation
1. diphosphate phosphohydrolase (rxn00001_c0), EC 3.6.1.1
   H2O + PPi -> 2 Phosphate + H+  (cytosol)
   Genes: AV650_RS05815

Lipid A-core biosynthesis (E. coli K-12)
1. heptosyltransferase I (LPS core synthesis) (rxn08710_c0), EC 2.4.-.-
   3 H+ + kdo2-lipid a + ADP-L-glycero-D-manno-heptose <-> ADP + heptosyl-kdo2-lipidA  (cytosol)
   Genes: AV650_RS03570
2. heptosyltransferase II (LPS core synthesis) (rxn08711_c0), EC 2.-.-.-
   ADP-L-glycero-D-manno-heptose + heptosyl-kdo2-lipidA <-> ADP + heptosyl-heptosyl-kdo2-lipidA  (cytosol)
   Genes: AV650_RS03550 and AV650_RS03525 and AV650_RS03575

spermine and spermidine degradation I
1. Spermidine acetyltransferase (rxn09264_c0), EC 2.3.1.57
   Acetyl-CoA + Spermidine -> CoA + H+ + N1-Acetylspermidine  (cytosol)
   Genes: AV650_RS23060

Purine and Pyrimidine Biosynthesis
1. dihydroorotic acid (menaquinone-8) (rxn08336_c0), EC 1.3.3.1
   S-Dihydroorotate + Menaquinone 8 -> Orotate + Menaquinol 8  (cytosol)
   Genes: AV650_RS13425

Naphthalene degradation
1. rxn04713 (rxn04713_c0), EC 2.8.3.-
   Succinyl-CoA + Naphthyl-2-methyl-succinic acid <-> Succinate + Naphthyl-2-methyl-succinyl-CoA  (cytosol)
   Genes: AV650_RS09330

Cyanoamino acid metabolism
1. (5-Glutamyl)-peptide:amino-acid 5-glutamyltransferase (rxn02791_c0), EC 2.3.2.2
   L-Glutamate + L-3-Cyanoalanine <-> H2O + gamma-Glutamyl-beta-cyanoalanine  (cytosol)
   Genes: AV650_RS09650

glycerol degradation I
1. glycerol transport in/out via diffusion reversible (rxn05581_c0)
   Glycerol [cytosol] <-> Glycerol [extracellular space]
   Genes: AV650_RS03920

Butirosin and neomycin biosynthesis
1. FMNH2:NAD+ oxidoreductase (rxn03974_c0), EC 1.5.1.-, 1.5.1.29, 1.5.1.39
   NADH + FMN + 2 H+ -> NAD + FMNH2  (cytosol)
   Genes: AV650_RS13420

Teichoic acid biosynthesis
1. trans-hexaprenyltranstransferase (rxn03891_c0), EC 2.5.1.-, 2.5.1.30
   Isopentenyldiphosphate + all-trans-Hexaprenyl diphosphate -> PPi + H+ + all-trans-Heptaprenyl diphosphate  (cytosol)
   Genes: AV650_RS05875

superpathway of phospholipid biosynthesis I (bacteria)
1. acyl-CoA:sn-glycerol-3-phosphate 1-O-acyltransferase (rxn10204_c0), EC 2.3.1.15
   Glycerol-3-phosphate + strcoa -> CoA + 1-octadecanoyl-sn-glycerol 3-phosphate  (cytosol)
   Genes: (AV650_RS00795 and AV650_RS27625) or (AV650_RS14620 and AV650_RS26505)

Carbon fixation in photosynthetic organisms
1. Sedoheptulose 1,7-bisphosphate D-glyceraldehyde-3-phosphate-lyase (rxn01334_c0), EC 4.1.2.-, 4.1.2.13
   Sedoheptulose 1,7-bisphosphate <-> Glycerone-phosphate + D-Erythrose4-phosphate  (cytosol)
   Genes: (AV650_RS24175 and AV650_RS25160) or AV650_RS23215
2. D-Fructose 6-phosphate:D-glyceraldehyde-3-phosphate glycolaldehyde transferase (rxn00785_c0), EC 2.2.1.1
   D-fructose-6-phosphate + Glyceraldehyde3-phosphate <-> D-Xylulose5-phosphate + D-Erythrose4-phosphate  (cytosol)
   Genes: AV650_RS25265 or (AV650_RS21360 and AV650_RS17795) or (AV650_RS17800 and AV650_RS21365)

Peptidoglycan Metabolism
1. Undecaprenyl-diphospho-N-acetylmuramoyl-(N-acetylglucosamine)- (rxn03406_c0), EC 6.3.1.2
   ATP + NH3 + Undecaprenyl-diphospho-N-acetylmuramoyl-(N-acetylglucosamine)-L-alanyl-D-glutamyl-L-lysyl-D-alanyl-D-alanine -> ADP + Phosphate + H+ + Undecaprenyl-diphospho-N-acetylmuramoyl-(N-acetylglucosamine)-L-alanyl-D-glutaminyl-L-lysyl-D-alanyl-D-alanine  (cytosol)
   Genes: AV650_RS03230

Aminobenzoate degradation
1. Acylamide aminohydrolase (rxn03869_c0), EC 3.5.1.4
   H2O + Benzamide -> NH3 + Benzoate  (cytosol)
   Genes: AV650_RS09055
2. 4-Nitrophenyl phosphate phosphohydrolase (rxn02166_c0), EC 3.1.3.1, 3.1.3.2, 3.1.3.41
   H2O + 4-Nitrophenyl phosphate -> Phosphate + PNP  (cytosol)
   Genes: AV650_RS12370

Synthesis and degradation of ketone bodies
1. acetyl-CoA:acetoacetyl-CoA C-acetyltransferase (thioester-hydrolysing, carboxymethyl-forming) (rxn01454_c0), EC 2.3.3.10, 4.1.3.5
   H2O + Acetyl-CoA + Acetoacetyl-CoA -> CoA + H+ + HMG-CoA  (cytosol)
   Genes: AV650_RS27860
2. (R)-3-Hydroxybutanoate:NAD+ oxidoreductase (rxn00992_c0), EC 1.1.1.30
   NAD + (R)-3-Hydroxybutanoate <-> NADH + H+ + Acetoacetate  (cytosol)
   Genes: AV650_RS12245

Transport, periplasmatic
1. Uridine permease (rxn05199_c0)
   H+ [extracellular space] + Uridine [extracellular space] <-> H+ [cytosol] + Uridine [cytosol]
   Genes: AV650_RS25890 or AV650_RS10295
2. cellobiose transport via PEP:Pyr PTS (rxn05518_c0)
   Phosphoenolpyruvate [cytosol] + CELB [extracellular space] <-> Pyruvate [cytosol] + cellobiose 6-phoshate [cytosol]
   Genes: (AV650_RS04835 and AV650_RS08825 and AV650_RS26645 and AV650_RS08805 and AV650_RS26640) or (AV650_RS26655 and AV650_RS08810 and AV650_RS04840)

Lipoic acid metabolism
1. ATP:lipoate adenylyltransferase (rxn07584_c0), EC 2.7.7.63
   ATP + Lipoate <-> PPi + Lipoyl-AMP  (cytosol)
   Genes: AV650_RS15800

superoxide radicals degradation
1. Superoxide:superoxide oxidoreductase (rxn00206_c0), EC 1.15.1.1
   2 H+ + 2 O2- -> O2 + H2O2  (cytosol)
   Genes: AV650_RS02645 or AV650_RS15985 or AV650_RS16050

glucose and glucose-1-phosphate degradation
1. D-Glucose-1-phosphate phosphohydrolase (rxn00221_c0), EC 3.1.3.10
   H2O + Glucose-1-phosphate -> Phosphate + D-Glucose  (cytosol)
   Genes: AV650_RS20140

Butanoate metabolism
1. Butanoyl-CoA:acetate CoA-transferase (rxn00875_c0), EC 2.8.3.8
   Acetate + Butyryl-CoA <-> Acetyl-CoA + Butyrate  (cytosol)
   Genes: AV650_RS09330
2. Acetoacetate:CoA ligase (AMP-forming) (rxn00988_c0), EC 6.2.1.16
   ATP + CoA + Acetoacetate -> PPi + AMP + H+ + Acetoacetyl-CoA  (cytosol)
   Genes: AV650_RS18350 and AV650_RS26750 and AV650_RS07550 and AV650_RS05410 and AV650_RS26195

Citric Acid Cycle
1. fumarate reductase (rxn08527_c0), EC 1.3.99.1
   Fumarate + Menaquinol 8 <-> Succinate + Menaquinone 8  (cytosol)
   Genes: (AV650_RS11235 and AV650_RS05550) or (AV650_RS05540 and AV650_RS11225 and AV650_RS05535 and AV650_RS11230) or (AV650_RS05545 and AV650_RS11235 and AV650_RS05550 and AV650_RS11240)
2. fumarate reductase (rxn08528_c0), EC 1.3.99.1
   Fumarate + 2-Demethylmenaquinol 8 <-> Succinate + 2-Demethylmenaquinone 8  (cytosol)
   Genes: (AV650_RS11235 and AV650_RS05550) or (AV650_RS05540 and AV650_RS11225 and AV650_RS05535 and AV650_RS11230) or (AV650_RS11240 and AV650_RS11235 and AV650_RS05550 and AV650_RS05545)

Polyketide sugar unit biosynthesis
1. dTDP-4-amino-4,6-dideoxy-D-glucose:2-oxoglutarate aminotransferase (rxn01999_c0), EC 2.6.1.33
   2-Oxoglutarate + dTDP-4-amino-4,6-dideoxy-D-glucose <-> L-Glutamate + dTDP-4-oxo-6-deoxy-D-glucose  (cytosol)
   Genes: AV650_RS01745

Oxidoreduction of electron transfer metabolites
1. NADH dehydrogenase (ubiquinone-8 & 3.5 protons) (rxn10122_c0), EC 1.6.5.3
   NADH [cytosol] + 4.5 H+ [cytosol] + Ubiquinone-8 [cytosol] <-> NAD [cytosol] + 3.5 H+ [extracellular space] + Ubiquinol-8 [cytosol]
   Genes: AV650_RS21300 and AV650_RS21295 and AV650_RS21265 and AV650_RS21260 and AV650_RS21270 and AV650_RS21305 and AV650_RS21255 and AV650_RS21285 and AV650_RS21245 and AV650_RS21290 and AV650_RS21250 and AV650_RS21280 and AV650_RS21275

rubber biosynthesis
1. Farnesyl diphosphate:Isopentenyl diphosphate farnesyl cistransferase (rxn03843_c0), EC 2.5.1.-
   Isopentenyldiphosphate + Farnesyldiphosphate -> PPi + H+ + trans,trans,cis-Geranylgeranyl diphosphate  (cytosol)
   Genes: AV650_RS24470

Alanine and Aspartate Metabolism
1. D-Amino acid dehydrogenase (rxn08291_c0), EC 1.4.99.1
   H2O + FAD + H+ + D-Alanine <-> NH3 + Pyruvate + FADH2  (cytosol)
   Genes: AV650_RS18270

glycerol degradation V
1. Phosphoenolpyruvate:glycerone phosphotransferase (rxn00745_c0), EC 2.7.1.121
   Phosphoenolpyruvate + Glycerone <-> Pyruvate + Glycerone-phosphate  (cytosol)
   Genes: AV650_RS26340 or AV650_RS26340 or AV650_RS26340 or AV650_RS26345 or AV650_RS26340 or AV650_RS26350

heterolactic fermentation
1. rxn11040 (rxn11040_c0), EC 1.1.1.343, 1.1.1.44
   NAD + 6-Phospho-D-gluconate <-> NADH + CO2 + D-Ribulose5-phosphate  (cytosol)
   Genes: AV650_RS12765

ATP biosynthesis
1. F(1)-ATPase (rxn10042_c0), EC 3.6.3.14, 7.1.2.2
   ADP [cytosol] + Phosphate [cytosol] + 4 H+ [extracellular space] <-> H2O [cytosol] + ATP [cytosol] + 3 H+ [cytosol]
   Genes: AV650_RS03035 and AV650_RS02995 and AV650_RS03005 and AV650_RS03000 and AV650_RS03015 and AV650_RS03010

Carbohydrates and related molecules
1. 6-phospho-beta-glucosidase (rxn09992_c0)
   H2O + Salicin-6P -> D-glucose-6-phosphate + Saligenin  (cytosol)
   Genes: AV650_RS01955 and AV650_RS02755 and AV650_RS17205 and AV650_RS16215

adenosylcobalamin biosynthesis II (aerobic)
1. S-adenosyl-L-methionine:uroporphyrinogen-III C-methyltransferase (rxn05005_c0), EC 2.1.1.107
   S-Adenosyl-L-methionine + UroporphyrinogenIII <-> S-Adenosyl-homocysteine + H+ + Precorrin 1  (cytosol)
   Genes: AV650_RS08040 and AV650_RS04790
2. S-adenosyl-L-methionine:precorrin-1 C-methyltransferase (rxn05006_c0), EC 2.1.1.107
   S-Adenosyl-L-methionine + Precorrin 1 <-> S-Adenosyl-homocysteine + Precorrin 2  (cytosol)
   Genes: AV650_RS08040 and AV650_RS04790

D-Alanine metabolism
1. alanine racemase (rxn00283_c0), EC 5.1.1.1
   L-Alanine <-> D-Alanine  (cytosol)
   Genes: AV650_RS27570 and AV650_RS09410 and AV650_RS00740 and AV650_RS18265
2. D-AlanineD-Alanine ligase (ADP-forming) (rxn00851_c0), EC 6.3.2.4
   ATP + 2 D-Alanine -> ADP + Phosphate + H+ + Ala-Ala  (cytosol)

superpathway of methylglyoxal degradation
1. D-lactate dehydrogenase (rxn08783_c0), EC 1.1.-.-, 1.1.2.4, 1.1.5.-
   D-Lactate + Ubiquinone-8 -> Pyruvate + Ubiquinol-8  (cytosol)
   Genes: AV650_RS11720 and AV650_RS17510

aerobic respiration I (cytochrome c)
1. dihydronicotinamide adenine dinucleotide-coenzyme Q reductase (rxn08975_c0), EC 1.6.5.2, 1.6.5.3, 1.6.5.9
   NADH + H+ + Ubiquinone-8 -> NAD + Ubiquinol-8  (cytosol)
   Genes: AV650_RS14730 and AV650_RS25145
2. fumarate reductase complex (i.e. FRD, involved in anaerobic respiration, repressed in aerobic respiration) (rxn09272_c0), EC 1.3.5.1, 1.3.99.1
   Succinate + Ubiquinone-8 <-> Fumarate + Ubiquinol-8  (cytosol)
   Genes: (AV650_RS11235 and AV650_RS05550) or (AV650_RS05540 and AV650_RS11225 and AV650_RS05535 and AV650_RS11230) or (AV650_RS05545 and AV650_RS11235 and AV650_RS05550 and AV650_RS11240)

ophiobolin F biosynthesis
1. geranylgeranyl-diphosphate:isopentenyl-diphosphate transtransferase (rxn05287_c0), EC 2.5.1.81
   Isopentenyldiphosphate + Geranylgeranyl diphosphate -> PPi + H+ + pendp  (cytosol)
   Genes: AV650_RS05875

enterobacterial common antigen biosynthesis
1. UDP-N-acetyl-D-glucosamine:undecaprenyl-phosphate N-acetyl-D-glucosamine phosphotransferase (rxn08040_c0), EC 2.7.8.33
   UDP-N-acetylglucosamine + Undecaprenylphosphate <-> UMP + Undecaprenyl diphospho N-acetyl-glucosamine  (cytosol)
   Genes: AV650_RS01780 and AV650_RS12655

Quinone Biosynthesis
1. PPTT (rxn03892_c0), EC 2.5.1.-, 2.5.1.33
   Isopentenyldiphosphate + pendp -> PPi + H+ + all-trans-Hexaprenyl diphosphate  (cytosol)
   Genes: AV650_RS05875

Selenocompound metabolism
1. ATP:selenide, water phosphotransferase (rxn02569_c0), EC 2.7.9.3
   H2O + ATP + Selenide <-> Phosphate + AMP + 2 H+ + Selenophosphate  (cytosol)
   Genes: AV650_RS18150

Benzoate degradation
1. 4-Carboxymuconolactone carboxy-lyase (rxn02483_c0), EC 4.1.1.44
   H+ + 4-Carboxymuconolactone -> CO2 + 3-oxoadipate-enol-lactone  (cytosol)
   Genes: AV650_RS09260 and AV650_RS17180
2. 4-oxalocrotonate tautomerase (rxn02788_c0), EC 5.3.2.-, 5.3.2.6
   2-Hydroxymuconate -> 4-Oxalocrotonate  (cytosol)
   Genes: AV650_RS04205

L-methionine salvage from L-homocysteine
1. S-methylmethionine homocysteine transmethylase (rxn08703_c0), EC 2.1.1.10
   Homocysteine + S-Methyl-L-methionine <-> 2 L-Methionine + H+  (cytosol)
   Genes: AV650_RS22785

pyruvate to cytochrome bo oxidase electron transfer
1. pyruvic (cytochrome b1) dehydrogenase (rxn09167_c0), EC 1.2.2.2, 1.2.5.1
   H2O + Pyruvate + Ubiquinone-8 -> CO2 + Acetate + Ubiquinol-8  (cytosol)
   Genes: AV650_RS13085

long-chain fatty acid activation
1. acyl-coenzyme A ligase (rxn09449_c0), EC 6.2.1.3
   ATP + CoA + ocdca -> PPi + AMP + H+ + strcoa  (cytosol)
   Genes: AV650_RS18350 and AV650_RS26750 and AV650_RS07550 and AV650_RS05410 and AV650_RS26195
2. acyl-coenzyme A ligase (rxn05736_c0), EC 6.2.1.3
   ATP + CoA + Myristic acid -> PPi + AMP + H+ + Myristoyl-CoA  (cytosol)
   Genes: AV650_RS18350 and AV650_RS26750 and AV650_RS07550 and AV650_RS05410 and AV650_RS26195

Methionine and cysteine metabolism
1. O-Succinyl-L-homoserine succinate-lyase (adding cysteine) (rxn01816_c0), EC 2.5.1.48
   Succinate + H+ + Cystathionine <-> L-Cysteine + O-Succinyl-L-homoserine  (cytosol)
   Genes: AV650_RS03975

Valine, leucine, and isoleucine metabolism
1. 3-Hydroxy-2-methylpropanoate:NAD+ oxidoreductase (rxn01480_c0), EC 1.1.1.31
   NAD + 3-Hydroxyisobutyrate <-> NADH + H+ + 3-Oxo-2-methylpropanoate  (cytosol)
   Genes: AV650_RS21900 and AV650_RS01220
2. 3-isopropylmalate dehydrogenase (rxn13022_c0)
   NAD + 2-Isopropylmalate -> NADH + CO2 + 4MOP  (cytosol)

Carbon fixation pathways in prokaryotes
1. Succinate:(acceptor) oxidoreductase (rxn00288_c0), EC 1.3.99.1
   Fumarate + FADH2 -> FAD + Succinate + H+  (cytosol)
   Genes: AV650_RS11225 or AV650_RS11230 or (AV650_RS05545 and AV650_RS11235 and AV650_RS05550 and AV650_RS11240) or AV650_RS05535 or AV650_RS05540

superpathway of cytosolic glycolysis (plants), pyruvate dehydrogenase and TCA cycle
1. 2-Oxoglutarate dehydrogenase complex (rxn08094_c0), EC 1.2.1.M9, 1.2.4.2, 1.8.1.4
   NAD + CoA + 2-Oxoglutarate <-> NADH + CO2 + Succinyl-CoA  (cytosol)
   Genes: AV650_RS11245 or AV650_RS11250

Channel-type facilitator
1. potassium transport out via proton antiport (rxn05596_c0), EC 2.A.37.-.-
   H+ [extracellular space] + K+ [cytosol] <-> H+ [cytosol] + K+ [extracellular space]
   Genes: AV650_RS01205 or AV650_RS05215

Styrene degradation
1. AMID5 (rxn03839_c0), EC 3.5.1.4
   H2O + Acrylamide -> NH3 + Acrylate  (cytosol)
   Genes: AV650_RS09055

Inositol Metabolism
1. rxn03931 (rxn03931_c0), EC 3.7.1.-
   H2O + DKDI -> H+ + DKH  (cytosol)
   Genes: AV650_RS04485

Nucleotide Metabolism
1. adenylate kinase (Inorganic triphosphate) (rxn10052_c0)
   AMP + Triphosphate <-> ADP + PPi  (cytosol)
   Genes: AV650_RS10055

arsenic detoxification (mammals)
1. arsenite transporter via uniport (rxn05507_c0)
   Arsenite [cytosol] <-> Arsenite [extracellular space]
   Genes: AV650_RS09365

superpathway of histidine, purine, and pyrimidine biosynthesis
1. (S)-dihydroorotate:quinone oxidoreductase (rxn08335_c0), EC 1.3.3.1, 1.3.5.2
   S-Dihydroorotate + Ubiquinone-8 -> Orotate + Ubiquinol-8  (cytosol)
   Genes: AV650_RS13425

Respiration
1. Ferredoxin:NADP+ oxidoreductase (rxn05937_c0), EC 1.18.1.2
   NADP + H+ + Reducedferredoxin <-> NADPH + Oxidizedferredoxin  (cytosol)
   Genes: AV650_RS03895

sedoheptulose bisphosphate bypass
1. ATP:Sedoheptulose 7-phosphate 1-phosphotransferase (rxn01343_c0), EC 2.7.1.11
   ATP + Sedoheptulose7-phosphate <-> ADP + H+ + Sedoheptulose 1,7-bisphosphate  (cytosol)
   Genes: AV650_RS03870

pyruvate fermentation to ethanol II
1. pyruvate carboxy-lyase (acetaldehyde-forming) (rxn00168_c0), EC 4.1.1.1
   Pyruvate + H+ <-> CO2 + Acetaldehyde  (cytosol)
   Genes: AV650_RS22450 and AV650_RS09445

superpathway of purine nucleotides de novo biosynthesis II
1. glycinamide ribonucleotide transformylase (rxn04783_c0), EC 2.1.2.-
   ATP + Formate + GAR -> ADP + Phosphate + H+ + N-Formyl-GAR  (cytosol)
   Genes: AV650_RS19085

pentose phosphate pathway (oxidative branch) I
1. D-glucose-6-phosphate:NADP+ 1-oxidoreductase (rxn00604_c0), EC 1.1.1.363, 1.1.1.49
   NADP + D-glucose-6-phosphate <-> NADPH + H+ + 6-phospho-D-glucono-1-5-lactone  (cytosol)
   Genes: AV650_RS18425

Fatty acid activation
1. fatty-acid--CoA ligase (octadecenoate) (rxn09448_c0)
   ATP + CoA + octadecenoate -> PPi + AMP + Octadecenoyl-CoA  (cytosol)
   Genes: AV650_RS18350 and AV650_RS26750 and AV650_RS07550 and AV650_RS05410 and AV650_RS26195

L-leucine degradation I
1. 4-methyl-2-oxopentanoate:NAD+ oxidoreductase (CoA-mehtylpropanoylating) (rxn01207_c0), EC 1.2.1.25
   NAD + CoA + 4MOP -> NADH + CO2 + Isovaleryl-CoA  (cytosol)

L-lysine biosynthesis I
1. L-Aspartate-4-semialdehyde hydro-lyase (adding pyruvate and cyclizing) (rxn01644_c0), EC 4.2.1.52
   Pyruvate + L-Aspartate4-semialdehyde -> 2 H2O + H+ + Dihydrodipicolinate  (cytosol)

Fatty acid synthesis
1. b-ketoacyl synthetase (n-C18:1) (rxn10030_c0)
   15 NADPH + Acetyl-CoA + 22 H+ + 8 Malonyl-CoA -> 7 H2O + 15 NADP + 9 CoA + 8 CO2 + octadecenoate  (cytosol)

Lipids
1. b-ketoacyl synthetase (n-C14:0) (rxn05744_c0)
   12 NADPH + Acetyl-CoA + 17 H+ + 6 Malonyl-CoA -> 5 H2O + 12 NADP + 7 CoA + 6 CO2 + Myristic acid  (cytosol)